Isoquinoline alkaloid biosynthesis in Staphylococcus aureus subsp. aureus HO 5096 0412
Subsystem of Path2Models BMID000000142449, a genome-scale metabolic model of Staphylococcus aureus subsp. aureus HO 5096 0412. It holds 2 reactions and 2 genes.
The model assigns no subsystems; reactions are grouped by the KEGG pathway of their KEGG reaction, so a group may be only a fragment of its pathway. Arrows are two-way because the pipeline did not curate directions.

1. L-tyrosine:2-oxoglutarate aminotransferase (MNXR32524_i), EC 2.6.1.1, 2.6.1.5, 2.6.1.57, 2.6.1.9
   2-oxoglutarate + L-tyrosine zwitterion ⇌ 3-(4-hydroxyphenyl)pyruvate + L-glutamate  (intracellular)
   Genes: SAEMRSA15_06500 or SAEMRSA15_25830

2. L-Tyrosine:oxygen oxidoreductase (deaminating) (MNXR14134_i), EC 1.4.3.2
   H(+) + H2O + dioxygen + L-tyrosine zwitterion ⇌ H(+) + NH4(+) + 3-(4-hydroxyphenyl)pyruvate + hydrogen peroxide  (intracellular)
   Genes: SAEMRSA15_06500 or SAEMRSA15_25830